Pathway: Metabolic pathways - Exiguobacterium marinum (part 5 of 6)
KEGG pathway emm01100
Organism: Exiguobacterium marinum (Prokaryotes > Bacteria > Bacilli > Exiguobacterium)
Derived from the reference map by orthology, which does not show that the pathway is active here.

## Further reactions
  Tetrahydrofolate <=> 5,10-Methenyltetrahydrofolate. 5'-Phosphoribosylglycinamide + 5,10-Methenyltetrahydrofolate + H2O <=> 5'-Phosphoribosyl-N-formylglycinamide + Tetrahydrofolate (R04326, EC 2.1.2.2). Catalysed by phosphoribosylglycinamide formyltransferase 1: purN.
  Folate <=> Tetrahydrofolate. Tetrahydrofolate + 2 NADP+ <=> Folate + 2 NADPH + 2 H+ (R00940, EC 1.5.1.3). Catalysed by dihydrofolate reductase: PTI97_06575.
  Dihydrofolate <=> Folate. Dihydrofolate + NADP+ <=> Folate + NADPH + H+ (R02236, EC 1.5.1.3). Catalysed by dihydrofolate reductase: PTI97_06575.
  Thiosulfate <=> Sulfite. Thiosulfate + Cyanide ion <=> Sulfite + Thiocyanate (R01931, EC 2.8.1.1). Catalysed by thiosulfate/3-mercaptopyruvate sulfurtransferase: PTI97_03305.
  P1,P4-Bis(5'-adenosyl)tetraphosphate <=> ADP. P1,P4-Bis(5'-adenosyl)tetraphosphate + H2O <=> 2 ADP (R00125, EC 3.6.1.41). Catalysed by bis(5'-nucleosyl)-tetraphosphatase (symmetrical): yqeK (PTI97_03710).
  Adenosine <=> Adenine. Adenosine + Orthophosphate <=> Adenine + alpha-D-Ribose 1-phosphate (R01561, EC 2.4.2.1). Catalysed by purine-nucleoside phosphorylase: PTI97_07960; purine-nucleoside phosphorylase: deoD; purine-nucleoside/S-methyl-5'-thioadenosine phosphorylase / adenosine deaminase: PTI97_05280.
  AMP <=> Adenine. AMP + Diphosphate <=> Adenine + 5-Phospho-alpha-D-ribose 1-diphosphate (R00190, EC 2.4.2.7). Catalysed by adenine phosphoribosyltransferase: PTI97_04580.
  dATP <=> dADP. dATP + Pyruvate <=> dADP + Phosphoenolpyruvate (R01138, EC 2.7.1.40). Catalysed by pyruvate kinase: pyk.
  dADP <=> dAMP. ATP + dAMP <=> ADP + dADP (R01547, EC 2.7.4.3). Catalysed by adenylate kinase: PTI97_13505.
  Deoxyadenosine <=> Adenine. Deoxyadenosine + Orthophosphate <=> Adenine + 2-Deoxy-D-ribose 1-phosphate (R02557, EC 2.4.2.1). Catalysed by purine-nucleoside phosphorylase: PTI97_07960; purine-nucleoside phosphorylase: deoD.
  dAMP <=> Deoxyadenosine. ATP + Deoxyadenosine <=> ADP + dAMP (R02089, EC 2.7.1.76). Catalysed by deoxyadenosine/deoxycytidine kinase: PTI97_14140.
  ATP <=> dATP. ATP + Formate <=> dATP + CO2 + H2O (R11634, EC 1.1.98.6). Catalysed by ribonucleoside-triphosphate reductase (formate): PTI97_06455.
  L-Methionine <=> L-Methionine S-oxide. L-Methionine + Thioredoxin disulfide + H2O <=> L-Methionine S-oxide + Thioredoxin (R02025, EC 1.8.4.14). Catalysed by L-methionine (R)-S-oxide reductase: PTI97_09160.
  Cob(I)yrinate a,c diamide <=> Adenosyl cobyrinate a,c diamide. Cob(I)yrinate a,c diamide + ATP <=> Adenosyl cobyrinate a,c diamide + Triphosphate (R05220, EC 2.5.1.17). Catalysed by cob(I)alamin adenosyltransferase: PTI97_07895.
  1-(5'-Phosphoribosyl)-5-amino-4-imidazolecarboxamide <=> 5-Amino-4-imidazolecarboxyamide. 1-(5'-Phosphoribosyl)-5-amino-4-imidazolecarboxamide + Diphosphate <=> 5-Amino-4-imidazolecarboxyamide + 5-Phospho-alpha-D-ribose 1-diphosphate (R04378, EC 2.4.2.7). Catalysed by adenine phosphoribosyltransferase: PTI97_04580.
  Hypoxanthine <=> Adenine. Adenine + H2O <=> Hypoxanthine + Ammonia (R01244, EC 3.5.4.2). Catalysed by adenine deaminase: PTI97_02180, ade (PTI97_02350).
  Hypoxanthine <=> Deoxyinosine. Deoxyinosine + Orthophosphate <=> Hypoxanthine + 2-Deoxy-D-ribose 1-phosphate (R02748, EC 2.4.2.1). Catalysed by purine-nucleoside phosphorylase: PTI97_07960; purine-nucleoside phosphorylase: deoD.
  IMP <=> Hypoxanthine. IMP + Diphosphate <=> Hypoxanthine + 5-Phospho-alpha-D-ribose 1-diphosphate (R01132, EC 2.4.2.8). Catalysed by hypoxanthine phosphoribosyltransferase: hpt.
  IMP <=> GMP. IMP + Ammonia + NADP+ <=> GMP + NADPH + H+ (R01134, EC 1.7.1.7). Catalysed by GMP reductase: guaC (PTI97_00295).
  Dimethylallyl diphosphate <=> tRNA containing 6-isopentenyladenosine. Dimethylallyl diphosphate + tRNA adenine <=> Diphosphate + tRNA containing 6-isopentenyladenosine (R01122, EC 2.5.1.75). Catalysed by tRNA dimethylallyltransferase: miaA (PTI97_06530).
  3-Methyl-2-oxobutanoic acid <=> L-Valine. L-Valine + H2O + NAD+ <=> 3-Methyl-2-oxobutanoic acid + Ammonia + NADH + H+ (R01434, EC 1.4.1.9). Catalysed by leucine dehydrogenase: PTI97_08260.
  3-Methyl-2-oxobutanoic acid <=> [Dihydrolipoyllysine-residue (2-methylpropanoyl)transferase] S-(2-methylpropanoyl)dihydrolipoyllysine. 3-Methyl-2-oxobutanoic acid + Enzyme N6-(lipoyl)lysine <=> [Dihydrolipoyllysine-residue (2-methylpropanoyl)transferase] S-(2-methylpropanoyl)dihydrolipoyllysine + CO2 (R01701, EC 1.2.4.4). Catalysed by 2-oxoisovalerate dehydrogenase E1 component subunit alpha: PTI97_08245; 2-oxoisovalerate dehydrogenase E1 component subunit beta: PTI97_08240.
  2-Oxobutanoate <=> Propanoyl-CoA. 2-Oxobutanoate + CoA <=> Propanoyl-CoA + Formate (R06987, EC 2.3.1.54). Catalysed by formate C-acetyltransferase: pflB.
  2-Oxobutanoate <=> 2-(alpha-Hydroxypropyl)thiamine diphosphate. 2-Oxobutanoate + Thiamin diphosphate <=> 2-(alpha-Hydroxypropyl)thiamine diphosphate + CO2 (R10996, EC 1.2.4.4). Catalysed by 2-oxoisovalerate dehydrogenase E1 component subunit alpha: PTI97_08245; 2-oxoisovalerate dehydrogenase E1 component subunit beta: PTI97_08240.
  2-(alpha-Hydroxypropyl)thiamine diphosphate <=> Enzyme N6-(S-propyldihydrolipoyl)lysine. 2-(alpha-Hydroxypropyl)thiamine diphosphate + Enzyme N6-(lipoyl)lysine <=> Enzyme N6-(S-propyldihydrolipoyl)lysine + Thiamin diphosphate (R10997, EC 1.2.4.4). Catalysed by 2-oxoisovalerate dehydrogenase E1 component subunit alpha: PTI97_08245; 2-oxoisovalerate dehydrogenase E1 component subunit beta: PTI97_08240.
  (S)-3-Methyl-2-oxopentanoic acid <=> L-Isoleucine. L-Isoleucine + NAD+ + H2O <=> (S)-3-Methyl-2-oxopentanoic acid + Ammonia + NADH + H+ (R02196, EC 1.4.1.9). Catalysed by leucine dehydrogenase: PTI97_08260.
  (S)-3-Methyl-2-oxopentanoic acid <=> [Dihydrolipoyllysine-residue (2-methylpropanoyl)transferase] S-(2-methylbutanoyl)dihydrolipoyllysine. (S)-3-Methyl-2-oxopentanoic acid + Enzyme N6-(lipoyl)lysine <=> [Dihydrolipoyllysine-residue (2-methylpropanoyl)transferase] S-(2-methylbutanoyl)dihydrolipoyllysine + CO2 (R04225, EC 1.2.4.4). Catalysed by 2-oxoisovalerate dehydrogenase E1 component subunit alpha: PTI97_08245; 2-oxoisovalerate dehydrogenase E1 component subunit beta: PTI97_08240.
  (S)-2-Methylbutanoyl-CoA <=> [Dihydrolipoyllysine-residue (2-methylpropanoyl)transferase] S-(2-methylbutanoyl)dihydrolipoyllysine. (S)-2-Methylbutanoyl-CoA + Enzyme N6-(dihydrolipoyl)lysine <=> CoA + [Dihydrolipoyllysine-residue (2-methylpropanoyl)transferase] S-(2-methylbutanoyl)dihydrolipoyllysine (R03174, EC 2.3.1.168). Catalysed by 2-oxoisovalerate dehydrogenase E2 component (dihydrolipoyl transacylase): PTI97_08235.
  D-Fructose <=> D-Fructose 6-phosphate. ATP + D-Fructose <=> ADP + D-Fructose 6-phosphate (R00760, EC 2.7.1.4). Catalysed by fructokinase: PTI97_06805, PTI97_11505.
  D-Fructose 1-phosphate <=> D-Fructose 1,6-bisphosphate. ATP + D-Fructose 1-phosphate <=> ADP + D-Fructose 1,6-bisphosphate (R13203, EC 2.7.1.56). Catalysed by 1-phosphofructokinase: pfkB (PTI97_06675).
  D-Mannose <=> D-Mannose 6-phosphate. Protein N(pi)-phospho-L-histidine + D-Mannose <=> Protein histidine + D-Mannose 6-phosphate (R02630, EC 2.7.1.191). Catalysed by mannose PTS system EIIBCA component: PTI97_11520.
  D-Fructose <=> D-Fructose 1-phosphate. Protein N(pi)-phospho-L-histidine + D-Fructose <=> Protein histidine + D-Fructose 1-phosphate (R03232, EC 2.7.1.202). Catalysed by fructose PTS system EIIBC or EIIC component: PTI97_06680, PTI97_11545.
  alpha-D-Glucose <=> beta-D-Glucose (R01602, EC 5.1.3.3). Catalysed by aldose 1-epimerase: PTI97_11450.
  beta-D-Glucose <=> beta-D-Glucose 6-phosphate. ATP + beta-D-Glucose <=> ADP + beta-D-Glucose 6-phosphate (R01600, EC 2.7.1.2). Catalysed by glucokinase: PTI97_08460.
  alpha-D-Glucose <=> Dextrin. Dextrin + H2O <=> D-Glucose + Dextrin (R01791, EC 3.2.1.10). Catalysed by oligo-1,6-glucosidase: PTI97_00685, PTI97_11780.
  alpha-D-Glucose 6-phosphate <=> alpha-D-Glucose. Protein N(pi)-phospho-L-histidine + D-Glucose <=> Protein histidine + alpha-D-Glucose 6-phosphate (R02738, EC 2.7.1.199). Catalysed by sugar PTS system EIIA component: PTI97_00495, PTI97_10410; maltose/glucose PTS system EIICB component: PTI97_11915; glucose PTS system EIICBA or EIICB component: ptsG (PTI97_09530), ptsG (PTI97_09535), PTI97_11640.
  CTP <=> CMP. CTP + H2O <=> CMP + Diphosphate (R00515, EC 3.6.1.-). Catalysed by nucleoside triphosphate pyrophosphatase: PTI97_04400.
  Cytidine <=> Uridine. Cytidine + H2O <=> Uridine + Ammonia (R01878, EC 3.5.4.5). Catalysed by cytidine deaminase: PTI97_02990, PTI97_11655.
  Cytidine <=> Cytosine. Cytidine + Orthophosphate <=> Cytosine + alpha-D-Ribose 1-phosphate (R02296, EC 2.4.2.2). Catalysed by pyrimidine-nucleoside phosphorylase: PTI97_07955.
  CMP <=> Cytidine. ATP + Cytidine <=> ADP + CMP (R00513, EC 2.7.1.48). Catalysed by uridine kinase: PTI97_01410, udk (PTI97_04715).
  CMP <=> Cytidine. UTP + Cytidine <=> UDP + CMP (R00516). Catalysed by uridine kinase: PTI97_01410, udk.
  CMP <=> Cytidine. GTP + Cytidine <=> GDP + CMP (R00517, EC 2.7.1.48). Catalysed by uridine kinase: PTI97_01410, udk.
  CMP <=> Cytidine. dATP + Cytidine <=> dADP + CMP (R01548). Catalysed by uridine kinase: PTI97_01410, udk.
  CMP <=> Cytidine. dGTP + Cytidine <=> dGDP + CMP (R02091). Catalysed by uridine kinase: PTI97_01410, udk.
  CMP <=> Cytidine. dCTP + Cytidine <=> dCDP + CMP (R02371). Catalysed by uridine kinase: PTI97_01410, udk.
  CMP <=> Cytidine. dUTP + Cytidine <=> dUDP + CMP (R02372). Catalysed by uridine kinase: PTI97_01410, udk.
  CDP <=> CMP. ATP + CMP <=> ADP + CDP (R00512, EC 2.7.4.25). Catalysed by CMP/dCMP kinase: cmk (PTI97_06005).
  dUDP <=> dUMP. ATP + dUMP <=> ADP + dUDP (R02098, EC 2.7.4.9). Catalysed by dTMP kinase: tmk.
  dUMP <=> dCMP. dCMP + H2O <=> dUMP + Ammonia (R01663, EC 3.5.4.12). Catalysed by dCMP deaminase: PTI97_06320.
  dUTP <=> UTP. UTP + Formate <=> dUTP + CO2 + H2O (R11635, EC 1.1.98.6). Catalysed by ribonucleoside-triphosphate reductase (formate): PTI97_06455.
  CTP <=> dCTP. CTP + Formate <=> dCTP + CO2 + H2O (R11636, EC 1.1.98.6). Catalysed by ribonucleoside-triphosphate reductase (formate): PTI97_06455.
  L-Serine <=> Dehydroalanine. L-Serine <=> Dehydroalanine + H2O (R00590, EC 4.3.1.17). Catalysed by L-serine dehydratase: sdaAB, sdaAA.
  L-Serine <=> 5,10-Methylenetetrahydromethanopterin. L-Serine + 5,6,7,8-Tetrahydromethanopterin <=> 5,10-Methylenetetrahydromethanopterin + Glycine + H2O (R09099, EC 2.1.2.1). Catalysed by glycine hydroxymethyltransferase: PTI97_12100.
  Chitobiose <=> N-Acetyl-D-glucosamine. Chitobiose + H2O <=> 2 N-Acetyl-D-glucosamine (R00022, EC 3.2.1.52). Catalysed by beta-N-acetylhexosaminidase: PTI97_12430.
  Uroporphyrinogen I <=> Coproporphyrinogen I. Uroporphyrinogen I <=> Coproporphyrinogen I + 4 CO2 (R04972, EC 4.1.1.37). Catalysed by uroporphyrinogen decarboxylase: hemE.
  Heme <=> Heme O. Heme + H2O + trans,trans-Farnesyl diphosphate <=> Heme O + Diphosphate (R07411, EC 2.5.1.141). Catalysed by heme o synthase: cyoE (PTI97_05115).
  Hydroxyproline <=> L-1-Pyrroline-3-hydroxy-5-carboxylate. Hydroxyproline + NAD+ <=> L-1-Pyrroline-3-hydroxy-5-carboxylate + NADH + H+ (R03291, EC 1.5.1.2). Catalysed by pyrroline-5-carboxylate reductase: PTI97_02495.
  Hydroxyproline <=> L-1-Pyrroline-3-hydroxy-5-carboxylate. Hydroxyproline + NADP+ <=> L-1-Pyrroline-3-hydroxy-5-carboxylate + NADPH + H+ (R03293, EC 1.5.1.2). Catalysed by pyrroline-5-carboxylate reductase: PTI97_02495.
  alpha-D-Ribose 1-phosphate <=> D-Ribose 5-phosphate (R01057, EC 5.4.2.2, 5.4.2.7). Catalysed by phosphoglucomutase: PTI97_03310; phosphopentomutase: deoB (PTI97_07965).
  UMP <=> UTP. UTP + H2O <=> UMP + Diphosphate (R00662, EC 3.6.1.-). Catalysed by nucleoside triphosphate pyrophosphatase: PTI97_04400.
  UMP <=> Uracil. UMP + Diphosphate <=> Uracil + 5-Phospho-alpha-D-ribose 1-diphosphate (R00966, EC 2.4.2.9). Catalysed by uracil phosphoribosyltransferase: upp (PTI97_12065); pyrimidine operon attenuation protein / uracil phosphoribosyltransferase: pyrR (PTI97_05325).
  UMP <=> Uridine. UTP + Uridine <=> UDP + UMP (R00967). Catalysed by uridine kinase: PTI97_01410, udk.
  UMP <=> Uridine. GTP + Uridine <=> GDP + UMP (R00968, EC 2.7.1.48). Catalysed by uridine kinase: PTI97_01410, udk.
  UMP <=> Uridine. ITP + Uridine <=> IDP + UMP (R00970). Catalysed by uridine kinase: PTI97_01410, udk.
  UMP <=> Uridine. dGTP + Uridine <=> dGDP + UMP (R01880). Catalysed by uridine kinase: PTI97_01410, udk.
  UMP <=> Uridine. dTTP + Uridine <=> dTDP + UMP (R02097). Catalysed by uridine kinase: PTI97_01410, udk.
  UMP <=> Uridine. dCTP + Uridine <=> dCDP + UMP (R02327). Catalysed by uridine kinase: PTI97_01410, udk.
  UMP <=> Uridine. dUTP + Uridine <=> dUDP + UMP (R02332). Catalysed by uridine kinase: PTI97_01410, udk.
  Thiamin diphosphate <=> Thiamin monophosphate. Thiamin diphosphate + H2O <=> Thiamin monophosphate + Orthophosphate (R00615, EC 3.6.1.-). Catalysed by ribosome biogenesis GTPase / thiamine phosphate phosphatase: rsgA.
  Thiamin diphosphate <=> Thiamin triphosphate. Thiamin diphosphate + ADP <=> Thiamin triphosphate + AMP (R11319, EC 2.7.4.3). Catalysed by adenylate kinase: PTI97_13505.
  Inositol 1-phosphate <=> myo-Inositol. Inositol 1-phosphate + H2O <=> myo-Inositol + Orthophosphate (R01185, EC 3.1.3.25). Catalysed by myo-inositol-1(or 4)-monophosphatase: PTI97_05045.
  Menaquinone <=> Menaquinol. Menaquinone + H+ + NADH <=> Menaquinol + NAD+ (R02964, EC 1.6.5.2). Catalysed by NAD(P)H dehydrogenase (quinone): PTI97_11710.
  2-Polyprenyl-6-methoxy-1,4-benzoquinone <=> 2-Polyprenyl-3-methyl-6-methoxy-1,4-benzoquinone. 2-Polyprenyl-6-methoxy-1,4-benzoquinone + S-Adenosyl-L-methionine <=> 2-Polyprenyl-3-methyl-6-methoxy-1,4-benzoquinone + S-Adenosyl-L-homocysteine (R08774). Catalysed by demethylmenaquinone methyltransferase / 2-methoxy-6-polyprenyl-1,4-benzoquinol methylase: PTI97_06050.
  Links Ubiquinol and Ubiquinone. 2 Ubiquinol + Oxygen + 4 H+ <=> 2 Ubiquinone + 2 H2O + 4 H+ (R11325, EC 7.1.1.7). Catalysed by cytochrome bd ubiquinol oxidase subunit I: PTI97_04960; cytochrome bd ubiquinol oxidase subunit II: PTI97_04965.
  L-Homocysteine <=> Hydrogen sulfide. L-Homocysteine + H2O <=> Hydrogen sulfide + Ammonia + 2-Oxobutanoate (R01283, EC 4.4.1.2). Catalysed by cystathionine gamma-lyase / homocysteine desulfhydrase: PTI97_08760.
  meso-2,6-Diaminoheptanedioate <=> UDP-N-acetylmuramoyl-L-alanyl-gamma-D-glutamyl-meso-2,6-diaminopimelate. ATP + UDP-N-acetylmuramoyl-L-alanyl-D-glutamate + meso-2,6-Diaminoheptanedioate <=> ADP + Orthophosphate + UDP-N-acetylmuramoyl-L-alanyl-gamma-D-glutamyl-meso-2,6-diaminopimelate (R02788, EC 6.3.2.13). Catalysed by UDP-N-acetylmuramoyl-L-alanyl-D-glutamate--2,6-diaminopimelate ligase: PTI97_05895, PTI97_12850.
  UDP-N-acetylmuramoyl-L-alanyl-gamma-D-glutamyl-meso-2,6-diaminopimelate <=> UDP-N-acetylmuramoyl-L-alanyl-D-glutamyl-6-carboxy-L-lysyl-D-alanyl-D-alanine. ATP + UDP-N-acetylmuramoyl-L-alanyl-gamma-D-glutamyl-meso-2,6-diaminopimelate + D-Alanyl-D-alanine <=> ADP + Orthophosphate + UDP-N-acetylmuramoyl-L-alanyl-D-glutamyl-6-carboxy-L-lysyl-D-alanyl-D-alanine (R04617, EC 6.3.2.10). Catalysed by UDP-N-acetylmuramoyl-tripeptide--D-alanyl-D-alanine ligase: PTI97_05245.
  UDP-N-acetylmuramoyl-L-alanyl-D-glutamyl-6-carboxy-L-lysyl-D-alanyl-D-alanine <=> Undecaprenyl-diphospho-N-acetylmuramoyl-L-alanyl-D-glutamyl-meso-2,6-diaminopimeloyl-D-alanyl-D-alanine. UDP-N-acetylmuramoyl-L-alanyl-D-glutamyl-6-carboxy-L-lysyl-D-alanyl-D-alanine + di-trans,poly-cis-Undecaprenyl phosphate <=> UMP + Undecaprenyl-diphospho-N-acetylmuramoyl-L-alanyl-D-glutamyl-meso-2,6-diaminopimeloyl-D-alanyl-D-alanine (R05630, EC 2.7.8.13). Catalysed by phospho-N-acetylmuramoyl-pentapeptide-transferase: mraY (PTI97_05250).
  Undecaprenyl-diphospho-N-acetylmuramoyl-L-alanyl-D-glutamyl-meso-2,6-diaminopimeloyl-D-alanyl-D-alanine <=> Undecaprenyl-diphospho-N-acetylmuramoyl-(N-acetylglucosamine)-L-alanyl-D-glutamyl-meso-2,6-diaminopimeloyl-D-alanyl-D-alanine. Undecaprenyl-diphospho-N-acetylmuramoyl-L-alanyl-D-glutamyl-meso-2,6-diaminopimeloyl-D-alanyl-D-alanine + UDP-N-acetyl-alpha-D-glucosamine <=> Undecaprenyl-diphospho-N-acetylmuramoyl-(N-acetylglucosamine)-L-alanyl-D-glutamyl-meso-2,6-diaminopimeloyl-D-alanyl-D-alanine + UDP (R05032, EC 2.4.1.227). Catalysed by UDP-N-acetylglucosamine--N-acetylmuramyl-(pentapeptide) pyrophosphoryl-undecaprenol N-acetylglucosamine transferase: murG (PTI97_05260).
  Sucrose <=> D-Glucose + D-Fructose. Sucrose + H2O <=> D-Fructose + D-Glucose (R00801, EC 3.2.1.10, 3.2.1.20, 3.2.1.26). Catalysed by oligo-1,6-glucosidase: PTI97_00685, PTI97_11780; alpha-glucosidase: PTI97_00335, PTI97_12275; beta-fructofuranosidase: PTI97_06815, PTI97_11820.
  alpha,alpha'-Trehalose 6-phosphate <=> D-Glucose. H2O + alpha,alpha'-Trehalose 6-phosphate <=> D-Glucose + D-Glucose 6-phosphate (R00837, EC 3.2.1.93). Catalysed by trehalose-6-phosphate hydrolase: treC (PTI97_10305).
  Cellobiose <=> D-Glucose. Cellobiose + H2O <=> 2 D-Glucose (R00306, EC 3.2.1.21). Catalysed by beta-glucosidase: PTI97_00105; beta-glucosidase: PTI97_01850.
  Cellodextrin <=> Cellobiose. Cellodextrin + (n-2) H2O <=> (n-2) D-Glucose + Cellobiose (R02887, EC 3.2.1.21). Catalysed by beta-glucosidase: PTI97_00105; beta-glucosidase: PTI97_01850.
  beta-D-Glucoside <=> D-Glucose. beta-D-Glucoside + H2O <=> D-Glucose + ROH (R03527, EC 3.2.1.21). Catalysed by beta-glucosidase: PTI97_00105; beta-glucosidase: PTI97_01850.
  D-Glucuronolactone <=> D-Glucarate. D-Glucuronolactone + NAD+ + 2 H2O <=> D-Glucarate + NADH + H+ (R02957, EC 1.2.1.3). Catalysed by aldehyde dehydrogenase (NAD+): PTI97_02720.
  Indole-3-acetaldehyde <=> Indole-3-acetate. Indole-3-acetaldehyde + NAD+ + H2O <=> Indole-3-acetate + NADH + H+ (R02678, EC 1.2.1.3). Catalysed by aldehyde dehydrogenase (NAD+): PTI97_02720.
  (Indol-3-yl)acetamide <=> Indole-3-acetate. (Indol-3-yl)acetamide + H2O <=> Indole-3-acetate + Ammonia (R03096, EC 3.5.1.4). Catalysed by amidase: PTI97_07435.
  L-Formylkynurenine <=> Formylanthranilate. L-Formylkynurenine + H2O <=> Formylanthranilate + L-Alanine (R03936, EC 3.7.1.3). Catalysed by kynureninase: kynU.
  Formylanthranilate <=> Anthranilate. Formylanthranilate + H2O <=> Formate + Anthranilate (R00988, EC 3.5.1.9). Catalysed by arylformamidase: kynB.
  Anthranilate <=> L-Kynurenine. L-Kynurenine + H2O <=> Anthranilate + L-Alanine (R00987, EC 3.7.1.3). Catalysed by kynureninase: kynU.
  3-Hydroxyanthranilate <=> Cinnavalininate. 2 3-Hydroxyanthranilate + 4 Oxygen <=> Cinnavalininate + 2 Superoxide + 2 Hydrogen peroxide + 2 H+ (R02670, EC 1.11.1.6). Catalysed by catalase: PTI97_00310, PTI97_03730.
  Nicotinate D-ribonucleotide <=> Nicotinate. Nicotinate D-ribonucleotide + Diphosphate + ADP + Orthophosphate <=> Nicotinate + 5-Phospho-alpha-D-ribose 1-diphosphate + ATP + H2O + H+ (R01724, EC 6.3.4.21). Catalysed by nicotinate phosphoribosyltransferase: PTI97_01250.
  Nicotinate D-ribonucleoside <=> Nicotinate. Nicotinate D-ribonucleoside + Orthophosphate <=> Nicotinate + alpha-D-Ribose 1-phosphate + H+ (R02295, EC 2.4.2.1). Catalysed by purine-nucleoside phosphorylase: PTI97_07960; purine-nucleoside phosphorylase: deoD.
  NAD+ <=> NADP+. ATP + NAD+ <=> ADP + NADP+ (R00104, EC 2.7.1.23). Catalysed by NAD+ kinase: PTI97_04845, PTI97_09145.
  dGDP <=> dGTP. dGTP + Pyruvate <=> dGDP + Phosphoenolpyruvate (R01858, EC 2.7.1.40). Catalysed by pyruvate kinase: pyk.
  dGDP <=> dGMP. ATP + dGMP <=> ADP + dGDP (R02090, EC 2.7.4.8). Catalysed by guanylate kinase: gmk.
  dCDP <=> dCMP. ATP + dCMP <=> ADP + dCDP (R01665, EC 2.7.4.25). Catalysed by CMP/dCMP kinase: cmk.
  4-Methyl-2-oxopentanoate <=> L-Leucine. L-Leucine + H2O + NAD+ <=> 4-Methyl-2-oxopentanoate + Ammonia + NADH + H+ (R01088, EC 1.4.1.9). Catalysed by leucine dehydrogenase: PTI97_08260.
  Links Enzyme N6-(lipoyl)lysine + 4-Methyl-2-oxopentanoate and [Dihydrolipoyllysine-residue (2-methylpropanoyl)transferase] S-(3-methylbutanoyl)dihydrolipoyllysine. 4-Methyl-2-oxopentanoate + Enzyme N6-(lipoyl)lysine <=> [Dihydrolipoyllysine-residue (2-methylpropanoyl)transferase] S-(3-methylbutanoyl)dihydrolipoyllysine + CO2 (R01702, EC 1.2.4.4). Catalysed by 2-oxoisovalerate dehydrogenase E1 component subunit alpha: PTI97_08245; 2-oxoisovalerate dehydrogenase E1 component subunit beta: PTI97_08240.
  L-Alanine <=> Pyruvate. L-Alanine + NAD+ + H2O <=> Pyruvate + Ammonia + NADH + H+ (R00396, EC 1.4.1.1). Catalysed by alanine dehydrogenase: ald (PTI97_01095).
  L-Alanine <=> D-Alanine (R00401, EC 5.1.1.1). Catalysed by alanine racemase: alr (PTI97_01285), alr (PTI97_02325).
  2,3-Dihydroxytoluene <=> 2-Hydroxy-6-keto-2,4-heptadienoate. 2,3-Dihydroxytoluene + Oxygen <=> 2-Hydroxy-6-keto-2,4-heptadienoate (R04089, EC 1.13.11.2). Catalysed by catechol 2,3-dioxygenase: PTI97_00740.
  L-Citrulline <=> L-Arginine. L-Arginine + H2O <=> L-Citrulline + Ammonia (R00552, EC 3.5.3.6). Catalysed by arginine deiminase: arcA (PTI97_12795).
  N(omega)-Hydroxyarginine <=> Nitric oxide. 2 N(omega)-Hydroxyarginine + Reduced flavodoxin + 2 Oxygen <=> 2 L-Citrulline + 2 Nitric oxide + Oxidized flavodoxin + 2 H2O (R11713, EC 1.14.14.47). Catalysed by nitric-oxide synthase, bacterial: PTI97_10685.
  4-Guanidinobutanamide <=> 4-Guanidinobutanoate. 4-Guanidinobutanamide + H2O <=> 4-Guanidinobutanoate + Ammonia (R03180, EC 3.5.1.4). Catalysed by amidase: PTI97_07435.
  L-Arginine <=> N(omega)-Hydroxyarginine. 2 L-Arginine + 2 Reduced flavodoxin + 2 Oxygen <=> 2 N(omega)-Hydroxyarginine + 2 Oxidized flavodoxin + 2 H2O (R11712, EC 1.14.14.47). Catalysed by nitric-oxide synthase, bacterial: PTI97_10685.
  L-Citrulline <=> L-Arginine. 2 L-Arginine + 3 Reduced flavodoxin + 4 Oxygen <=> 2 L-Citrulline + 2 Nitric oxide + 3 Oxidized flavodoxin + 4 H2O (R11711, EC 1.14.14.47). Catalysed by nitric-oxide synthase, bacterial: PTI97_10685.
  Indole <=> L-Tryptophan. L-Serine + Indole <=> L-Tryptophan + H2O (R00674, EC 4.2.1.20). Catalysed by tryptophan synthase alpha chain: trpA; tryptophan synthase beta chain: trpB.
  Pyridoxamine phosphate <=> Pyridoxamine. ATP + Pyridoxamine <=> ADP + Pyridoxamine phosphate (R02493, EC 2.7.1.35). Catalysed by pyridoxine kinase: pdxK.
  D-Glucono-1,5-lactone <=> beta-D-Glucose. beta-D-Glucose + NAD+ <=> D-Glucono-1,5-lactone + NADH + H+ (R01520, EC 1.1.1.47). Catalysed by glucose 1-dehydrogenase: PTI97_00755.
  D-Glucono-1,5-lactone <=> beta-D-Glucose. beta-D-Glucose + NADP+ <=> D-Glucono-1,5-lactone + NADPH + H+ (R01521, EC 1.1.1.47). Catalysed by glucose 1-dehydrogenase: PTI97_00755.
  D-Gluconic acid <=> 6-Phospho-D-gluconate. ATP + D-Gluconic acid <=> ADP + 6-Phospho-D-gluconate (R01737, EC 2.7.1.12). Catalysed by gluconokinase: gntK (PTI97_11615).
  O-Phospho-L-serine <=> L-Cysteine. O-Phospho-L-serine + Hydrogen sulfide <=> L-Cysteine + Orthophosphate (R07274, EC 2.5.1.47). Catalysed by cysteine synthase: cysK.
  Thiamine <=> 5-(2-Hydroxyethyl)-4-methylthiazole + 4-Amino-5-hydroxymethyl-2-methylpyrimidine. Thiamine + H2O <=> 4-Amino-5-hydroxymethyl-2-methylpyrimidine + 5-(2-Hydroxyethyl)-4-methylthiazole + H+ (R02133, EC 3.5.99.2). Catalysed by thiaminase (transcriptional activator TenA): tenA (PTI97_13035).
  4-Amino-5-aminomethyl-2-methylpyrimidine <=> 4-Amino-5-hydroxymethyl-2-methylpyrimidine. 4-Amino-5-aminomethyl-2-methylpyrimidine + H2O <=> 4-Amino-5-hydroxymethyl-2-methylpyrimidine + Ammonia (R09993, EC 3.5.99.2). Catalysed by thiaminase (transcriptional activator TenA): tenA.
  Thymine <=> Thymidine. Thymidine + Orthophosphate <=> Thymine + 2-Deoxy-D-ribose 1-phosphate (R01570, EC 2.4.2.2). Catalysed by pyrimidine-nucleoside phosphorylase: PTI97_07955.
  Thymidine <=> dTMP. ATP + Thymidine <=> ADP + dTMP (R01567, EC 2.7.1.21). Catalysed by thymidine kinase: PTI97_12140.
  dTTP <=> dTMP. dTTP + H2O <=> dTMP + Diphosphate (R11323, EC 3.6.1.-). Catalysed by nucleoside triphosphate pyrophosphatase: PTI97_04400.
  3-Hydroxypimeloyl-CoA <=> 3-Oxopimeloyl-CoA. 3-Hydroxypimeloyl-CoA + NAD+ <=> 3-Oxopimeloyl-CoA + NADH + H+ (R05305, EC 1.1.1.35). Catalysed by 3-hydroxyacyl-CoA dehydrogenase: PTI97_09755.
  3-Oxopimeloyl-CoA <=> Glutaryl-CoA. 3-Oxopimeloyl-CoA + CoA <=> Glutaryl-CoA + Acetyl-CoA (R05586, EC 2.3.1.16). Catalysed by acetyl-CoA acyltransferase: PTI97_09750.
  Biotin <=> Biotinyl-5'-AMP. ATP + Biotin <=> Diphosphate + Biotinyl-5'-AMP (R01074, EC 6.3.4.15). Catalysed by BirA family transcriptional regulator, biotin operon repressor / biotin---[acetyl-CoA-carboxylase] ligase: PTI97_06150.
  Biotinyl-5'-AMP <=> Holo-[carboxylase]. Biotinyl-5'-AMP + Apo-[carboxylase] <=> AMP + Holo-[carboxylase] (R05145, EC 6.3.4.15). Catalysed by BirA family transcriptional regulator, biotin operon repressor / biotin---[acetyl-CoA-carboxylase] ligase: PTI97_06150.
  HCO3- <=> CO2. HCO3- + H+ <=> CO2 + H2O (R10092, EC 4.2.1.1). Catalysed by carbonic anhydrase: PTI97_02930; carbonic anhydrase: PTI97_02345.
  Starch <=> Dextrin. Starch <=> Dextrin + Maltose (R02112, EC 3.2.1.1, 3.2.1.133). Catalysed by alpha-amylase: PTI97_08545, amyS (PTI97_12450); cyclomaltodextrinase / maltogenic alpha-amylase / neopullulanase: PTI97_03620.
  Cyclomaltodextrin <=> Maltodextrin. Cyclomaltodextrin + H2O <=> Maltodextrin (R03122, EC 3.2.1.54). Catalysed by cyclomaltodextrinase / maltogenic alpha-amylase / neopullulanase: PTI97_03620.
  Maltodextrin <=> Maltose. Maltodextrin + H2O <=> Maltose (R11262, EC 3.2.1.1, 3.2.1.133). Catalysed by alpha-amylase: PTI97_08545, amyS; cyclomaltodextrinase / maltogenic alpha-amylase / neopullulanase: PTI97_03620.
  Maltose <=> D-Glucose. Maltose + H2O <=> 2 D-Glucose (R00028, EC 3.2.1.20). Catalysed by alpha-glucosidase: PTI97_00335, PTI97_12275.
  Maltose <=> D-Glucose. Maltose + Orthophosphate <=> D-Glucose + beta-D-Glucose 1-phosphate (R01555, EC 2.4.1.8). Catalysed by maltose phosphorylase: PTI97_03655.
  Tetrahydrobiopterin <=> 4a-Hydroxytetrahydrobiopterin. L-Phenylalanine + Tetrahydrobiopterin + Oxygen <=> L-Tyrosine + 4a-Hydroxytetrahydrobiopterin (R07211, EC 1.14.16.1). Catalysed by phenylalanine-4-hydroxylase: PTI97_01000.
  4a-Hydroxytetrahydrobiopterin <=> Dihydrobiopterin. 4a-Hydroxytetrahydrobiopterin <=> Dihydrobiopterin + H2O (R04734, EC 4.2.1.96). Catalysed by 4a-hydroxytetrahydrobiopterin dehydratase: PTI97_01260.
  Tetrahydrobiopterin <=> 7,8-Dihydrobiopterin. Tetrahydrobiopterin + NADP+ <=> 7,8-Dihydrobiopterin + NADPH + H+ (R11765, EC 1.5.1.3). Catalysed by dihydrofolate reductase: PTI97_06575.
  Naringenin <=> Naringenin 7-O-beta-D-glucoside. Naringenin 7-O-beta-D-glucoside + H2O <=> Naringenin + beta-D-Glucose (R13081, EC 3.2.1.21). Catalysed by beta-glucosidase: PTI97_00105; beta-glucosidase: PTI97_01850.
  (S)-4-Hydroxymandelonitrile <=> Dhurrin. Dhurrin + H2O <=> (S)-4-Hydroxymandelonitrile + beta-D-Glucose (R10035, EC 3.2.1.21). Catalysed by beta-glucosidase: PTI97_00105; beta-glucosidase: PTI97_01850.
  Reduced FMN <=> FMN. Reduced FMN + NADP+ <=> FMN + NADPH + H+ (R05706, EC 1.5.1.38). Catalysed by FMN reductase (NADPH): nfsA (PTI97_03740).
  Propanoate <=> Propanoyl-CoA. ATP + Propanoate + CoA <=> AMP + Diphosphate + Propanoyl-CoA (R00925, EC 6.2.1.1). Catalysed by acetyl-CoA synthetase: acsA.
  Propanoate <=> Propanoyl phosphate. ATP + Propanoate <=> ADP + Propanoyl phosphate (R01353, EC 2.7.2.1). Catalysed by acetate kinase: PTI97_09130.
  D-Tagatose 6-phosphate <=> D-Tagatose 1,6-bisphosphate. D-Tagatose 6-phosphate + ATP <=> D-Tagatose 1,6-bisphosphate + ADP (R03236, EC 2.7.1.11, 2.7.1.144). Catalysed by 6-phosphofructokinase 1: pfkA; tagatose 6-phosphate kinase: PTI97_10785.
  D-Tagatose 1,6-bisphosphate <=> D-Glyceraldehyde 3-phosphate. D-Tagatose 1,6-bisphosphate <=> Glycerone phosphate + D-Glyceraldehyde 3-phosphate (R01069, EC 4.1.2.40). Catalysed by tagatose 1,6-diphosphate aldolase GatY/KbaY: PTI97_10790.
  D-Tagatose 6-phosphate <=> D-Tagatose 1,6-bisphosphate. CTP + D-Tagatose 6-phosphate <=> CDP + D-Tagatose 1,6-bisphosphate (R03237, EC 2.7.1.11). Catalysed by 6-phosphofructokinase 1: pfkA.
  D-Tagatose 6-phosphate <=> D-Tagatose 1,6-bisphosphate. UTP + D-Tagatose 6-phosphate <=> UDP + D-Tagatose 1,6-bisphosphate (R03238, EC 2.7.1.11). Catalysed by 6-phosphofructokinase 1: pfkA.
  D-Tagatose 6-phosphate <=> D-Tagatose 1,6-bisphosphate. ITP + D-Tagatose 6-phosphate <=> IDP + D-Tagatose 1,6-bisphosphate (R03239, EC 2.7.1.11). Catalysed by 6-phosphofructokinase 1: pfkA.
  myo-Inositol 4-phosphate <=> myo-Inositol. myo-Inositol 4-phosphate + H2O <=> myo-Inositol + Orthophosphate (R01186, EC 3.1.3.25). Catalysed by myo-inositol-1(or 4)-monophosphatase: PTI97_05045.
